2702.495 (emmamglass/bacterialvaginosis_interactions): Glycine, serine and threonine metabolism
Organism: Gardnerella vaginalis
11 reactions and 12 genes.
The model file names no subsystems; reactions are grouped by the subsystem or pathway that their identifiers have in BiGG, VMH, KEGG or MetaCyc, so a group may be only a fragment of its pathway.
Identifiers like gva:HMPREF0424_0898 are KEGG genes, often of other species, which seem to stand in for this genome's matching genes.

1. L-O-Phosphoserine phosphohydrolase, EC 3.1.3.3
   phosphoserine + H2O → L-Serine + Phosphate  (cytosol)
   Genes: gva:HMPREF0424_0898

2. 5,10-Methylenetetrahydrofolate:glycine hydroxymethyltransferase, EC 2.1.2.1
   L-Serine + Tetrahydrofolate ⇌ Glycine + 5-10-Methylenetetrahydrofolate + H2O  (cytosol)
   Genes: emt:CPZ25_004365

3. L-Serine Ammonia-Lyase, EC 4.2.1.13, 4.3.1.17, 4.3.1.19
   L-Serine → NH3 + Pyruvate  (cytosol)
   Genes: gva:HMPREF0424_0569

4. Creatine amidinohydrolase, EC 3.5.3.3
   Creatine + H2O → Urea + Sarcosine  (cytosol)
   Genes: bph:Bphy_6284

5. ATP:L-homoserine O-phosphotransferase, EC 2.7.1.39
   ATP + L-Homoserine → O-Phospho-L-homoserine + ADP + H+  (cytosol)
   Genes: gva:HMPREF0424_1230

6. O-Phospho-L-homoserine phospho-lyase (adding water), EC 4.2.3.1, 4.2.99.2
   H2O + O-Phospho-L-homoserine → L-Threonine + Phosphate  (cytosol)
   Genes: gva:HMPREF0424_1019

7. Homoserine Dehydrogenase, EC 1.1.1.3
   NAD + L-Homoserine ⇌ NADH + H+ + L-Aspartate4-semialdehyde  (cytosol)
   Genes: gva:HMPREF0424_1231

8. Aspartate-Semialdehyde Dehydrogenase, EC 1.2.1.11
   4-Phospho-L-aspartate + NADPH + H+ ⇌ L-Aspartate4-semialdehyde + NADP + Phosphate  (cytosol)
   Genes: kci:CKCE_0405 or gva:HMPREF0424_0130

9. L-2,4-diaminobutyrate:2-oxoglutarate 4-aminotransferase, EC 2.6.1.-, 2.6.1.76
   L-Glutamate + L-Aspartate4-semialdehyde ⇌ L-2,4-Diaminobutyrate + 2-Oxoglutarate  (cytosol)
   Genes: bps:BPSS1635

10. Homoserine Dehydrogenase, EC 1.1.1.3
   NADP + L-Homoserine ⇌ NADPH + H+ + L-Aspartate4-semialdehyde  (cytosol)
   Genes: gva:HMPREF0424_1231

11. Aspartate Kinase, EC 2.7.2.4
   ATP + L-Aspartate ⇌ ADP + 4-Phospho-L-aspartate  (cytosol)
   Genes: gvg:HMPREF0421_20042 or blo:BL0493

Genes: kci:CKCE_0405, gva:HMPREF0424_0130, gva:HMPREF0424_0898, emt:CPZ25_004365, bph:Bphy_6284, gva:HMPREF0424_1230, bps:BPSS1635, gva:HMPREF0424_0569, gva:HMPREF0424_1231, gvg:HMPREF0421_20042, blo:BL0493, gva:HMPREF0424_1019